One subsystem of 997890.6 (emmamglass/ProbioticsAndWomensHealth), a genome-scale metabolic model of Bacteroides uniformis CL03T12C37: 8 reactions and 9 genes.
The model file names no subsystems; reactions are grouped by the subsystem or pathway that their identifiers have in BiGG, VMH, KEGG or MetaCyc, so a group may be only a fragment of its pathway.
The model names genes by KEGG entries, such as bun:Bun01g_03390. These are probably homologs, not this organism's own genes.

reaction | equation | compartment | EC | gene rule | PMID
ATP:propanoate phosphotransferase | Propionate + ATP <-> Propionyl phosphate + ADP | cytosol | 2.7.2.1, 2.7.2.15 | bun:Bun01g_03390 | -
PTAALT-RXN | Phosphate + Propionyl-CoA <-> CoA + Propionyl phosphate | cytosol | 2.3.1.-, 2.3.1.222, 2.3.1.8 | bun:Bun01g_03400 | -
Propane-1,2-diol:NAD+ oxidoreductase | 1,2-Propanediol + NAD <-> L-Lactaldehyde + NADH + H+ | cytosol | 1.1.1.77 | bun:Bun01g_02930 | -
Glycerone-Phosphate Phosphate-Lyase (Methylglyoxal-Forming) | Glycerone-phosphate -> Phosphate + 2-Oxopropanal | cytosol | 4.2.3.3 | bun:Bun01g_00060 or bth:BT_1098 | -
Propanoate:CoA ligase (ADP-forming) | Propionate + ATP + CoA <-> ADP + Phosphate + Propionyl-CoA | cytosol | 6.2.1.13 | thv:ADU37_CDS00650 | -
2-Oxobutanoate formate lyase | 2-Oxobutyrate + CoA <-> Formate + Propionyl-CoA | cytosol | 2.3.1.-, 2.3.1.54 | bun:Bun01g_32440 | -
Propionyladenylate:Coa Propionyltransferase | CoA + Propionyladenylate <-> AMP + H+ + Propionyl-CoA | cytosol | 6.2.1.1, 6.2.1.17 | bun:Bun01g_03060 or rch:RUM_09930 | -
ATP:propanoate adenyltransferase | ATP + Propionate -> Propionyladenylate + PPi | cytosol | 6.2.1.1, 6.2.1.17 | bun:Bun01g_03060 or rch:RUM_09930 | -

Subsystem: Propanoate metabolism